Path2Models BMID000000140702: Reactions with no subsystem (part 1 of 3)
Organism: Lactobacillus crispatus (strain ST1)
448 reactions and 331 genes.

1. citrate oxaloacetate-lyase (forming acetate from the pro-S carboxymethyl group of citrate) (MNXR1171_i), EC 4.1.3.6
   citrate <=> acetate + oxaloacetate  (intracellular)
   Genes: LCRIS_00969 or LCRIS_00970 or LCRIS_00971 or MetaCyc_GIX1_1033_MONOMER or MetaCyc_GIX1_1034_MONOMER or MetaCyc_GIX1_1035_MONOMER

2. MNXR62394_i, EC 1.2.5.1
   H2O + pyruvate + L-glutamine residue <=> CO(2) + an ubiquinol + acetate  (intracellular)
   Genes: MetaCyc_GIX1_2093_MONOMER

3. MNXR63906_i, EC 1.10.3.-
   4 H(+) + 2 H2O + 2 L-glutamine residue <=> 4 H(+) + 2 an ubiquinol + dioxygen  (intracellular)
   Genes: MetaCyc_GIX1_1706_MONOMER or MetaCyc_GIX1_1707_MONOMER

4. MNXR62587_i, EC 1.10.3.10, 1.10.3.11
   5 H(+) + 2 H2O + 2 L-glutamine residue <=> 5 H(+) + 2 an ubiquinol + dioxygen  (intracellular)
   Genes: MetaCyc_GIX1_1706_MONOMER or MetaCyc_GIX1_1707_MONOMER

5. MNXR63900_i, EC 1.1.5.3
   L-glutamine residue + sn-glycerol 3-phosphate(2-) <=> an ubiquinol + glycerone phosphate  (intracellular)

6. MNXR64189_i, EC 1.3.5.1
   succinate(2-) + L-glutamine residue <=> an ubiquinol + fumarate(2-)  (intracellular)
   Genes: MetaCyc_GIX1_974_MONOMER or MetaCyc_GIX1_1912_MONOMER

7. MNXR63948_i, EC 1.3.5.2, 1.3.99.11
   (S)-dihydroorotate + L-glutamine residue <=> an ubiquinol + orotate  (intracellular)
   Genes: MetaCyc_GIX1_1439_MONOMER

8. succinate:acceptor oxidoreductase (MNXR56677_i), EC 1.3.99.1
   AH2 + fumarate(2-) <=> succinate(2-) + an oxidized electron acceptor  (intracellular)
   Genes: LCRIS_00614 or LCRIS_00618 or LCRIS_00962 or MetaCyc_GIX1_974_MONOMER or MetaCyc_GIX1_1912_MONOMER

9. MNXR57578_i, EC 4.1.99.19
   2 H(+) + 2-iminoacetate + 5'-deoxyadenosine + L-methionine zwitterion + 4-methylphenol + an oxidized electron acceptor <=> S-adenosyl-L-methionine + AH2 + L-tyrosine zwitterion  (intracellular)

10. NADH:acceptor oxidoreductase (MNXR56309_i), EC 1.6.99.3, 1.6.99.5
   H(+) + NADH(2-) + an oxidized electron acceptor <=> AH2 + NAD(+)  (intracellular)
   Genes: MetaCyc_GIX1_1699_MONOMER

11. MNXR62000_i
   pyruvate + AH2 <=> (S)-lactate + an oxidized electron acceptor  (intracellular)
   Genes: MetaCyc_GIX1_284_MONOMER or MetaCyc_GIX1_1027_MONOMER

12. MNXR61999_i, EC 1.1.2.3
   (S)-lactate + 2 ferricytochrome c <=> 2 a reduced c-type cytochrome + pyruvate  (intracellular)
   Genes: MetaCyc_GIX1_284_MONOMER or MetaCyc_GIX1_1027_MONOMER

13. MNXR61613_i, EC 2.7.3.9
   pyruvate + 3'-phospho-L-histidine <=> a [protein]-L-histidine + phosphoenolpyruvate  (intracellular)
   Genes: MetaCyc_GIX1_712_MONOMER

14. MNXR62608_i, EC 4.1.1.32
   CO(2) + phosphoenolpyruvate + IDP <=> ITP(3-) + oxaloacetate  (intracellular)
   Genes: MetaCyc_GIX1_2055_MONOMER

15. MNXR6776_i, EC 4.1.1.31
   oxaloacetate + phosphate <=> bicarbonate + phosphoenolpyruvate  (intracellular)
   Genes: MetaCyc_GIX1_2055_MONOMER

16. MNXR20175_i, EC 6.3.4.14
   H(+) + a carboxylated-biotinylated [BCCP dimer] + ADP + phosphate <=> ATP + bicarbonate + a biotinylated [BCCP dimer]  (intracellular)
   Genes: MetaCyc_GIX1_527_MONOMER

17. R07641 (MNXR1067_i), EC 6.3.4.16, 6.3.5.5
   2 H(+) + carbamoyl phosphate(2-) + 2 ADP + phosphate <=> NH4(+) + 2 ATP + bicarbonate  (intracellular)
   Genes: MetaCyc_GIX1_1194_MONOMER or MetaCyc_GIX1_1195_MONOMER or MetaCyc_GIX1_1434_MONOMER or MetaCyc_GIX1_1435_MONOMER

18. MNXR21397_i, EC 6.3.1.-
   H(+) + diphosphate(3-) + N-acetylmuramoyl-L-alanyl-D-isoglutaminyl-N-(β-D-asparaginyl)-L-lysyl-D-alanyl-D-alanine-diphosphoundecaprenyl-N-acetylglucosamine + AMP <=> N-acetylmuramoyl-L-alanyl-D-isoglutaminyl-N-(β-D-asparatyl)-L-lysyl-D-alanyl-D-alanine-diphosphoundecaprenyl-N-acetylglucosamine + NH4(+) + ATP  (intracellular)
   Genes: MetaCyc_GIX1_161_MONOMER

19. MNXR21401_i, EC 6.3.1.12
   H(+) + N-acetylmuramoyl-L-alanyl-D-isoglutaminyl-N-(β-D-asparatyl)-L-lysyl-D-alanyl-D-alanine-diphosphoundecaprenyl-N-acetylglucosamine + ADP + phosphate <=> ATP + undecaprenyldiphospho-N-acetyl-(N-acetylglucosaminyl)muramoyl-L-alanyl-D-isoglutaminyl-L-lysyl-D-alanyl-D-alanine + D-aspartate(1-)  (intracellular)
   Genes: MetaCyc_GIX1_162_MONOMER

20. MNXR21403_i, EC 6.3.1.12
   H(+) + N-acetylmuramoyl-L-alanyl-D-isoglutaminyl-N-(β-D-asparatyl)-L-lysyl-D-alanine-diphosphoundecaprenyl-N-acetylglucosamine + ADP + phosphate <=> N-acetylmuramoyl-L-alanyl-D-isoglutaminyl-L-lysyl-D-alanyl-diphosphoundecaprenyl-N-acetylglucosamine + ATP + D-aspartate(1-)  (intracellular)

21. MNXR21404_i
   H(+) + N-acetylmuramoyl-L-alanyl-D-glutamyl-L-lysyl-D-alanine-diphosphoundecaprenyl-N-acetylglucosamine + NH4(+) <=> H(+) + N-acetylmuramoyl-L-alanyl-D-isoglutaminyl-L-lysyl-D-alanyl-diphosphoundecaprenyl-N-acetylglucosamine + H2O  (intracellular)

22. MNXR21398_i
   H(+) + H2O + undecaprenyldiphospho-N-acetyl-(N-acetylglucosaminyl)muramoyl-L-alanyl-D-isoglutaminyl-L-lysyl-D-alanyl-D-alanine <=> H(+) + undecaprenyldiphosphonato-N-acetyl-(N-acetylglucosaminyl)muramoyl-L-alanyl-gamma-D-glutamyl-L-lysyl-D-alanyl-D-alanine + NH4(+)  (intracellular)

23. MNXR24226_i
   H(+) + NH4(+) <=> NH4(+)  (intracellular)

24. MNXR62931_i, EC 1.4.3.19
   H(+) + 2-iminoacetate + H2O <=> NH4(+) + glyoxylate  (intracellular)

25. MNXR22522_i
   2 H2O + acetyl-CoA(4-) <=> 5 H(+) + CoA + glyoxylate  (intracellular)

26. MNXR24109_i, EC 3.5.4.-
   H2O + [tRNAArg2]-adenosine34 <=> NH4(+) + [tRNAArg2]-inosine34  (intracellular)
   Genes: MetaCyc_GIX1_389_MONOMER

27. MNXR20390_i, EC 2.1.2.10
   a [glycine-cleavage complex H protein] N6-aminomethyldihydrolipoyl-L-lysine + (6S)-5,6,7,8-tetrahydrofolate <=> a [glycine-cleavage complex H protein] N6-dihydrolipoyl-L-lysine + NH4(+) + (6R)-5,10-methylenetetrahydrofolate  (intracellular)

28. MNXR23378_i, EC 1.8.1.4
   H(+) + NADH(2-) + a [glycine-cleavage complex H protein] N6-lipoyl-L-lysine <=> a [glycine-cleavage complex H protein] N6-dihydrolipoyl-L-lysine + NAD(+)  (intracellular)

29. MNXR23954_i, EC 1.3.1.9
   H(+) + NADH(2-) + a trans hexadecenoyl-[acp] <=> a palmitoyl-[acp] + NAD(+)  (intracellular)

30. MNXR37887_i, EC 3.1.2.14
   H2O + a palmitoyl-[acp] <=> H(+) + palmitate + holo-[acyl-carrier protein]  (intracellular)

31. MNXR36854_i, EC 3.1.2.14
   H2O + an oleoyl-[acp] <=> oleate + holo-[acyl-carrier protein]  (intracellular)

32. MNXR63780_i
   phosphate + acyl-[acyl-carrier protein] <=> acyl monophosphate + holo-[acyl-carrier protein]  (intracellular)

33. MNXR37894_i, EC 2.3.1.-
   1-acyl-sn-glycerol 3-phosphate + phosphate <=> acyl monophosphate + sn-glycerol 3-phosphate(2-)  (intracellular)
   Genes: MetaCyc_GIX1_201_MONOMER

34. Acyl phosphate phosphohydrolase (MNXR6741_i), EC 3.6.1.7
   H(+) + fatty acid anion + phosphate <=> acyl monophosphate + H2O  (intracellular)
   Genes: MetaCyc_GIX1_1558_MONOMER

35. Glycerophosphodiester glycerophosphohydrolase (MNXR59196_i), EC 3.1.4.46
   H2O + glycerol 1-phosphodiester <=> H(+) + sn-glycerol 3-phosphate(2-) + a primary alcohol  (intracellular)
   Genes: MetaCyc_GIX1_97_MONOMER or MetaCyc_GIX1_445_MONOMER or MetaCyc_GIX1_547_MONOMER

36. phosphate-monoester phosphohydrolase (MNXR56440_i), EC 3.1.3.1, 3.1.3.2
   a primary alcohol + phosphate <=> phosphate monoester (0) + H2O  (intracellular)
   Genes: MetaCyc_GIX1_1059_MONOMER

37. MNXR63926_i, EC 1.11.1.15
   thioredoxin + alkyl hydroperoxide <=> thioredoxin disulfide + H2O + a primary alcohol  (intracellular)
   Genes: MetaCyc_GIX1_1007_MONOMER

38. primary_alcohol:NADP+ oxidoreductase (MNXR14636_i), EC 1.1.1.2, 1.1.1.71
   H(+) + aldehyde + NADPH <=> NADP(+) + a primary alcohol  (intracellular)
   Genes: MetaCyc_GIX1_259_MONOMER

39. MNXR64073_i, EC 1.1.1.100
   H(+) + a cis,cis-delta9,27-3-oxo-C46:2-[acp] + NADPH <=> a cis,cis-delta9,27-3-hydroxyC46:2-[acp] + NADP(+)  (intracellular)
   Genes: MetaCyc_GIX1_731_MONOMER

40. MNXR64065_i, EC 1.1.1.100
   H(+) + a cis,cis-delta15,27-3-oxo-C46:2-[acp] + NADPH <=> a cis,cis-delta15,27-3-hydroxyC46:2-[acp] + NADP(+)  (intracellular)
   Genes: MetaCyc_GIX1_731_MONOMER

41. Hg:NADP+ oxidoreductase (MNXR7463_i), EC 1.16.1.1
   H(+) + mercury(0) + NADP(+) <=> Hg(2+) + NADPH  (intracellular)
   Genes: MetaCyc_GIX1_1322_MONOMER

42. MNXR20754_i, EC 4.99.1.2
   H(+) + phenylmercury acetate <=> Hg(2+) + benzene + acetate  (intracellular)

43. malonate carboxy-lyase (biotin-independent/biotin-dependent) (MNXR8903_i), EC 4.1.1.88, 4.1.1.89
   H(+) + malonate(2-) <=> CO(2) + acetate  (intracellular)
   Genes: MetaCyc_GIX1_1634_MONOMER or MetaCyc_GIX1_1635_MONOMER or MetaCyc_GIX1_1636_MONOMER

44. MNXR20227_i, EC 3.1.2.16
   6 H2O + a [citrate-lyase] (acetyl form) <=> 6 acetate + a [citrate-lyase] (thiol form)  (intracellular)

45. MNXR19391_i, EC 2.3.1.49
   S-acetylphosphopantotheine(2-) + a [citrate-lyase] (thiol form) <=> D-pantetheine 4'-phosphate + a [citrate-lyase] (acetyl form)  (intracellular)

46. MNXR20228_i, EC 4.1.3.34
   oxaloacetate + a [citrate-lyase] (acetyl form) <=> a [citrate-lyase] (citryl form)  (intracellular)
   Genes: MetaCyc_GIX1_1033_MONOMER or MetaCyc_GIX1_1034_MONOMER or MetaCyc_GIX1_1035_MONOMER

47. MNXR20229_i, EC 2.8.3.10
   citrate + a [citrate-lyase] (acetyl form) <=> a [citrate-lyase] (citryl form) + acetate  (intracellular)
   Genes: MetaCyc_GIX1_1033_MONOMER or MetaCyc_GIX1_1034_MONOMER or MetaCyc_GIX1_1035_MONOMER

48. MNXR23977_i, EC 2.3.1.187
   malonate(2-) + a malonate decarboxylase (acetyl form) <=> acetate + a malonate decarboxylase (malonyl form)  (intracellular)

49. MNXR23978_i, EC 4.1.1.87
   H(+) + a malonate decarboxylase (malonyl form) <=> CO(2) + a malonate decarboxylase (acetyl form)  (intracellular)
   Genes: MetaCyc_GIX1_1634_MONOMER or MetaCyc_GIX1_1635_MONOMER or MetaCyc_GIX1_1636_MONOMER

50. MNXR55224_i, EC 2.5.1.74
   H(+) + 1,4-dihydroxy-2-naphthoate + all-trans-Octaprenyl diphosphate <=> diphosphate(3-) + CO(2) + 2-demethylmenaquinol-8  (intracellular)
   Genes: MetaCyc_GIX1_1684_MONOMER or MetaCyc_GIX1_1685_MONOMER

51. MNXR710_i, EC 2.1.1.163
   H(+) + S-adenosyl-L-homocysteine + menaquinol-8 <=> S-adenosyl-L-methionine + 2-demethylmenaquinol-8  (intracellular)
   Genes: MetaCyc_GIX1_1029_MONOMER or MetaCyc_GIX1_1702_MONOMER

52. MNXR23690_i, EC 2.1.1.163
   H(+) + menaquinone-7 + S-adenosyl-L-homocysteine <=> demethylmenaquinone-7 + S-adenosyl-L-methionine  (intracellular)
   Genes: MetaCyc_GIX1_1702_MONOMER

53. MNXR20781_i, EC 1.97.1.-
   S-adenosyl-L-methionine + an inactive ribonucleoside triphosphate reductase <=> an active ribonucleoside triphosphate reductase + 5'-deoxyadenosine + L-methionine zwitterion  (intracellular)
   Genes: MetaCyc_GIX1_164_MONOMER

54. MNXR57577_i, EC 4.1.99.17
   3 H(+) + 5'-deoxyadenosine + formate + L-methionine zwitterion + 4-amino-2-methyl-5-phosphonatomethylpyrimidine(2-) + carbon monoxide <=> S-adenosyl-L-methionine + 5-amino-1-(5-phosphonato-D-ribosyl)imidazol-3-ium  (intracellular)

55. MNXR23710_i, EC 2.1.1.163
   H(+) + S-adenosyl-L-homocysteine + menaquinol-6 <=> S-adenosyl-L-methionine + demethylmenaquinol-6  (intracellular)
   Genes: MetaCyc_GIX1_1702_MONOMER

56. MNXR24845_i, EC 2.1.1.33
   S-adenosyl-L-homocysteine + N7-methylguanine46 in tRNA <=> guanine46 in tRNA + S-adenosyl-L-methionine  (intracellular)
   Genes: MetaCyc_GIX1_1610_MONOMER

57. MNXR21572_i, EC 2.1.1.170
   N7-methylguanine527 in 16S rRNA + S-adenosyl-L-homocysteine <=> guanine527 in 16S rRNA + S-adenosyl-L-methionine  (intracellular)
   Genes: MetaCyc_GIX1_1925_MONOMER

58. MNXR24277_i
   S-adenosyl-L-homocysteine + a methylated ribosomal protein L11 <=> S-adenosyl-L-methionine + a non-methylated ribosomal protein L11  (intracellular)
   Genes: MetaCyc_GIX1_1046_MONOMER

59. MNXR57541_i, EC 2.1.1.221
   H(+) + S-adenosyl-L-homocysteine + N1-methylguanine9 in tRNA <=> guanine9 in tRNA + S-adenosyl-L-methionine  (intracellular)
   Genes: MetaCyc_GIX1_1363_MONOMER

60. MNXR57540_i, EC 2.1.1.228
   H(+) + S-adenosyl-L-homocysteine + N1-methylguanine37 in tRNA <=> guanine37 in tRNA + S-adenosyl-L-methionine  (intracellular)
   Genes: MetaCyc_GIX1_1363_MONOMER

61. S-Adenosyl-L-methionine:unsaturated-phospholipid methyltransferase (cyclizing) (MNXR19362_i), EC 2.1.1.79
   H(+) + S-adenosyl-L-homocysteine + a phospholipid cyclopropane fatty acid <=> a phospholipid olefinic fatty acid + S-adenosyl-L-methionine  (intracellular)
   Genes: MetaCyc_GIX1_1352_MONOMER

62. MNXR49698_i, EC 2.1.1.-
   S-adenosyl-L-homocysteine + a methylated methyl acceptor <=> S-adenosyl-L-methionine + a demethylated methyl acceptor  (intracellular)

63. MNXR61744_i, EC 3.4.11.18
   H2O + a protein with N-terminal methionine <=> L-methionine zwitterion + a peptide  (intracellular)
   Genes: MetaCyc_GIX1_687_MONOMER

64. MNXR2930_i, EC 2.1.1.10
   H(+) + 2 L-methionine zwitterion <=> S-methyl-L-methionine zwitterion + homocysteine zwitterion  (intracellular)
   Genes: MetaCyc_GIX1_1132_MONOMER or MetaCyc_GIX1_1142_MONOMER

65. MNXR63596_i, EC 1.8.4.11
   thioredoxin + a protein-L-methionine-(S)-S-oxide <=> thioredoxin disulfide + H2O + L-methionine zwitterion  (intracellular)
   Genes: MetaCyc_GIX1_1289_MONOMER or MetaCyc_GIX1_1430_MONOMER

66. MNXR61474_i, EC 1.8.4.12
   thioredoxin + a protein-L-methionine-(R)-S-oxide <=> thioredoxin disulfide + H2O + L-methionine zwitterion  (intracellular)
   Genes: MetaCyc_GIX1_1289_MONOMER or MetaCyc_GIX1_1430_MONOMER

67. MNXR64198_i
   thioredoxin <=> thioredoxin disulfide + 2 e(-)  (intracellular)

68. 2'-Deoxyribonucleoside triphosphate:oxydized-thioredoxin 2'-oxidoreductase (MNXR7456_i), EC 1.17.4.2
   thioredoxin + ribonucleoside triphosphate <=> thioredoxin disulfide + H2O + 2'-deoxyribonucleoside triphosphate  (intracellular)
   Genes: MetaCyc_GIX1_1849_MONOMER or MetaCyc_GIX1_1850_MONOMER

69. MNXR62120_i
   H2O + 2'-deoxyribonucleoside triphosphate + an oxidized flavodoxin <=> a reduced flavodoxin + ribonucleoside triphosphate  (intracellular)
   Genes: MetaCyc_GIX1_163_MONOMER or MetaCyc_GIX1_1849_MONOMER or MetaCyc_GIX1_1850_MONOMER

70. MNXR24363_i
   H2O + dCTP(3-) + an oxidized flavodoxin <=> a reduced flavodoxin + CTP(3-)  (intracellular)

71. MNXR24364_i
   H2O + an oxidized flavodoxin + dUTP(3-) <=> UTP (3-) + a reduced flavodoxin  (intracellular)

72. MNXR24366_i
   H2O + dGTP(3-) + an oxidized flavodoxin <=> a reduced flavodoxin + GTP  (intracellular)

73. MNXR24365_i
   H2O + dATP + an oxidized flavodoxin <=> ATP + a reduced flavodoxin  (intracellular)

74. MNXR14429_i, EC 3.1.3.2, 3.6.1.29, 3.6.1.5
   H(+) + 2 H(+) + UMP(2-) + 2 phosphate <=> UTP (3-) + 2 H2O  (intracellular)

75. MNXR24844_i, EC 2.7.7.72
   ATP + a tRNA precursor + 2 CTP(3-) <=> 3 diphosphate(3-) + a tRNA containing a 3' CCA end  (intracellular)
   Genes: MetaCyc_GIX1_1110_MONOMER

76. MNXR24017_i, EC 2.7.7.73
   diphosphate(3-) + a carboxy-adenylated-[ThiS sulfur-carrier protein] <=> a ThiS sulfur-carrier protein + ATP  (intracellular)

77. MNXR24802_i, EC 2.8.1.10
   2-iminoacetate + 1-deoxy-D-xylulose 5-phosphate(2-) + a thiocarboxy-adenylated-[ThiS-Protein] <=> a ThiS sulfur-carrier protein + 2 H2O + (R,Z)- 2-(2-carboxy-4-methylthiazol-5(2H)-ylidene)ethyl phosphate  (intracellular)

78. diphosphate phosphohydrolase (MNXR4373_i), EC 3.6.1.1
   H(+) + 2 phosphate <=> diphosphate(3-) + H2O  (intracellular)
   Genes: MetaCyc_GIX1_1209_MONOMER

79. MNXR63945_i, EC 3.1.7.2
   H(+) + diphosphate(3-) + GTP <=> H(+) + guanosine 3'-diphosphate 5'-triphosphate + H2O  (intracellular)
   Genes: MetaCyc_GIX1_1048_MONOMER

80. MNXR61937_i, EC 6.5.1.1
   diphosphate(3-) + AMP + deoxyribonucleotide <=> deoxyribonucleotide + ATP + (deoxynucleotides)(m)  (intracellular)
   Genes: MetaCyc_GIX1_583_MONOMER

81. MNXR61938_i, EC 6.5.1.2
   DNA + NAD(+) + (deoxynucleotides)(m) <=> AMP + beta-nicotinamide D-ribonucleotide + (deoxynucleotides)(m)  (intracellular)
   Genes: MetaCyc_GIX1_583_MONOMER

82. MNXR23630_i, EC 2.7.7.66
   diphosphate(3-) + a malonate decarboxylase holo-[acyl-carrier-protein] <=> a malonate decarboxylase apo-[acyl-carrier protein] + 2'-(5''-triphosphoribosyl)-3'-dephospho-CoA  (intracellular)
   Genes: MetaCyc_GIX1_1633_MONOMER

83. ATP:3'-dephospho-CoA 5-triphosphoribosyltransferase (MNXR55961_i), EC 2.7.8.25
   adenine + 2'-(5''-triphosphoribosyl)-3'-dephospho-CoA <=> ATP + 3'-dephospho-CoA(2-)  (intracellular)
   Genes: MetaCyc_GIX1_1631_MONOMER

84. MNXR61616_i, EC 2.7.7.61
   2 H(+) + a citrate lyase apo-[acyl-carrier protein] + 2'-(5''-triphosphoribosyl)-3'-dephospho-CoA <=> diphosphate(3-) + a citrate lyase holo-[acyl-carrier protein]  (intracellular)

85. MNXR63935_i, EC 2.5.1.75
   Dimethylallyl diphosphate + polynucleotide <=> diphosphate(3-) + a tRNA containing N6-dimethylallyladenosine  (intracellular)
   Genes: MetaCyc_GIX1_1518_MONOMER

86. MNXR20224_i, EC 6.2.1.22
   acetate + ATP + a [citrate-lyase] (thiol form) <=> diphosphate(3-) + AMP + a [citrate-lyase] (acetyl form)  (intracellular)
   Genes: MetaCyc_GIX1_1032_MONOMER

87. MNXR20176_i, EC 6.3.4.15
   a biotinylated [BCCP monomer] + diphosphate(3-) + AMP <=> a [biotin-carboxyl-carrier protein monomer] + ATP + biotin  (intracellular)

88. Deoxynucleoside triphosphate:DNA deoxynucleotidyltransferase (MNXR59141_i), EC 2.7.7.31, 2.7.7.49, 2.7.7.7
   2'-deoxyribonucleoside triphosphate + DNA <=> diphosphate(3-) + DNA  (intracellular)
   Genes: MetaCyc_GIX1_990_MONOMER or MetaCyc_GIX1_2_MONOMER or MetaCyc_GIX1_196_MONOMER or MetaCyc_GIX1_398_MONOMER or MetaCyc_GIX1_425_MONOMER or MetaCyc_GIX1_923_MONOMER or MetaCyc_GIX1_1070_MONOMER or MetaCyc_GIX1_1341_MONOMER or MetaCyc_GIX1_1596_MONOMER or MetaCyc_GIX1_1747_MONOMER

89. MNXR61738_i, EC 3.2.2.21
   DNA + an alkylated nucleobase <=> an alkylated DNA + H2O  (intracellular)
   Genes: MetaCyc_GIX1_107_MONOMER

90. MNXR36856_i, EC 3.1.21.3
   ATP + DNA <=> ADP + a double stranded DNA with 5'-terminal phosphate + phosphate  (intracellular)
   Genes: MetaCyc_GIX1_1171_MONOMER

91. MNXR36846_i, EC 3.1.11.2
   DNA <=> DNA + a nucleoside monophosphate  (intracellular)
   Genes: MetaCyc_GIX1_55_MONOMER

92. 3',5'-Cyclic-nucleotide 5'-nucleotidohydrolase (MNXR35830_i), EC 3.1.4.17
   H(+) + a nucleoside monophosphate <=> a nucleoside 3',5'-cyclic phosphate + H2O  (intracellular)
   Genes: MetaCyc_GIX1_1225_MONOMER

93. MNXR61655_i, EC 3.1.26.4
   H2O + a RNA-DNA hybrid <=> DNA + a nucleoside monophosphate  (intracellular)
   Genes: MetaCyc_GIX1_115_MONOMER or MetaCyc_GIX1_1117_MONOMER

94. MNXR37998_i, EC 3.1.13.1
   a tRNA precursor with a 5' extension and a long 3' trailer <=> a tRNA precursor with a 5' extension and a short 3' extension + a nucleoside monophosphate  (intracellular)
   Genes: MetaCyc_GIX1_1064_MONOMER

95. MNXR24313_i, EC 3.1.26.12
   a polycistronic tRNA precursor <=> a tRNA precursor with a 5' extension and a short 3' extension + a polycistronic tRNA precursor  (intracellular)
   Genes: MetaCyc_GIX1_1064_MONOMER

96. MNXR37999_i, EC 2.7.7.56
   ribonucleoside diphosphate + a tRNA precursor with a 5' extension <=> a tRNA precursor with a 5' extension and a short 3' extension + phosphate  (intracellular)

97. MNXR38001_i, EC 3.1.13.5
   a tRNA precursor with a 5' extension and a short 3' extension <=> a tRNA precursor with a 5' extension + a nucleoside monophosphate  (intracellular)

98. MNXR24308_i, EC 3.1.26.5
   a tRNA precursor with a 5' extension <=> a single-stranded RNA + an uncharged tRNA  (intracellular)
   Genes: MetaCyc_GIX1_1064_MONOMER

99. MNXR24321_i, EC 3.1.26.12
   RNase E mRNA processing substrate <=> RNase E processing product mRNA + a single-stranded RNA  (intracellular)
   Genes: MetaCyc_GIX1_1064_MONOMER

100. MNXR19661_i, EC 3.1.26.12
   RNase E degradation substrate mRNA <=> a single-stranded RNA  (intracellular)
   Genes: MetaCyc_GIX1_1064_MONOMER

101. MNXR24322_i, EC 3.1.26.12
   5S rRNA + 2 a single-stranded RNA <=> 9S rRNA  (intracellular)
   Genes: MetaCyc_GIX1_1064_MONOMER

102. MNXR24323_i, EC 3.1.26.12
   RNase G degradation substrate mRNA <=> 2 a single-stranded RNA  (intracellular)
   Genes: MetaCyc_GIX1_1064_MONOMER

103. MNXR19663_i, EC 3.1.26.3
   RNase III mRNA processing substrate <=> RNase III processing product mRNA + 2 a single-stranded RNA  (intracellular)
   Genes: MetaCyc_GIX1_364_MONOMER or MetaCyc_GIX1_1064_MONOMER or MetaCyc_GIX1_1374_MONOMER

104. MNXR19665_i, EC 3.1.26.5
   a tRNA precursor with a 5' extension and a short 3' extension <=> a single-stranded RNA + a tRNA precursor with a short 3' extension  (intracellular)
   Genes: MetaCyc_GIX1_1064_MONOMER or MetaCyc_GIX1_2097_MONOMER

105. MNXR38002_i, EC 3.1.13.5
   a tRNA precursor with a short 3' extension <=> an uncharged tRNA + a nucleoside monophosphate  (intracellular)

106. MNXR38000_i, EC 2.7.7.56
   ribonucleoside diphosphate + an uncharged tRNA <=> a tRNA precursor with a short 3' extension + phosphate  (intracellular)

107. MNXR36848_i, EC 3.1.13.1
   a nucleoside monophosphate <=> RNase II degradation substrate mRNA  (intracellular)
   Genes: MetaCyc_GIX1_1064_MONOMER

108. RXN0-7023
   RNase R degradation substrate RNA: + H2O <=> a nucleoside monophosphate + a diribonucleotide:  (intracellular)
   Genes: MetaCyc_GIX1_495_MONOMER

109. MNXR37948_i, EC 3.1.11.-
   DNA <=> a nucleoside monophosphate  (intracellular)
   Genes: MetaCyc_GIX1_196_MONOMER or MetaCyc_GIX1_425_MONOMER

110. MNXR61637_i, EC 3.1.11.6
   H2O + single-stranded DNA <=> a single-stranded oligodeoxyribonucleotide + a nucleoside monophosphate  (intracellular)
   Genes: MetaCyc_GIX1_1403_MONOMER or MetaCyc_GIX1_1404_MONOMER

111. 5'-ribonucleotide phosphohydrolase (MNXR36394_i), EC 3.1.3.31, 3.1.3.5
   H2O + a nucleoside monophosphate <=> ribonucleoside + phosphate  (intracellular)
   Genes: MetaCyc_GIX1_160_MONOMER or MetaCyc_GIX1_299_MONOMER or MetaCyc_GIX1_447_MONOMER or MetaCyc_GIX1_1794_MONOMER

112. MNXR37944_i, EC 3.1.13.1
   a tRNA precursor with a 5' extension and a long 3' trailer <=> a tRNA precursor with a 5' extension + a nucleoside monophosphate  (intracellular)
   Genes: MetaCyc_GIX1_1064_MONOMER

113. MNXR24306_i, EC 3.1.26.12
   a polycistronic tRNA precursor <=> a polycistronic tRNA precursor + a tRNA precursor with a 5' extension and a long 3' trailer  (intracellular)
   Genes: MetaCyc_GIX1_1064_MONOMER

114. MNXR36914_i, EC 3.2.2.23
   DNA + 2,6-diamino-5-formamido-4-hydroxypyrimidine <=> a DNA containing ring-opened 7-methylguanine + H2O  (intracellular)
   Genes: MetaCyc_GIX1_1595_MONOMER

115. MNXR14612_i, EC 2.7.7.48, 2.7.7.6
   diphosphate(3-) + RNA <=> RNA + ribonucleoside triphosphate  (intracellular)
   Genes: MetaCyc_GIX1_241_MONOMER or MetaCyc_GIX1_305_MONOMER or MetaCyc_GIX1_337_MONOMER

116. MNXR61660_i, EC 3.1.27.1, 3.1.27.5
   RNA + H2O <=> a 3' phosphooligonucleotide + nucleoside 3'-phosphate  (intracellular)
   Genes: MetaCyc_GIX1_1064_MONOMER

117. Nucleoside-2',3'-cyclic-phosphate 3'-nucleotidohydrolase (MNXR56468_i), EC 3.1.4.16
   H2O + a nucleoside 2',3'-cyclic phosphate <=> H(+) + nucleoside 3'-phosphate  (intracellular)
   Genes: MetaCyc_GIX1_736_MONOMER or MetaCyc_GIX1_1068_MONOMER

118. NTP phosphohydrolase (MNXR6657_i), EC 3.6.1.15, 3.6.4.13
   H2O + ribonucleoside triphosphate <=> 2 H(+) + ribonucleoside diphosphate + phosphate  (intracellular)
   Genes: MetaCyc_GIX1_437_MONOMER or MetaCyc_GIX1_1223_MONOMER

119. 2'-Deoxyribonucleoside diphosphate:oxidized-thioredoxin 2'-oxidoreductase (MNXR7457_i), EC 1.17.4.1
   thioredoxin + ribonucleoside diphosphate <=> thioredoxin disulfide + H2O + 2'-deoxyribonucleoside diphosphate  (intracellular)
   Genes: MetaCyc_GIX1_1849_MONOMER or MetaCyc_GIX1_1850_MONOMER

120. MNXR63932_i, EC 2.7.7.41
   H(+) + a 1,2-diacylglycerol-3-phosphate + CTP(3-) <=> diphosphate(3-) + a CDP-2,3,4-saturated-diacylglycerol  (intracellular)
   Genes: MetaCyc_GIX1_1344_MONOMER

121. MNXR24126_i
   diphosphate(3-) + AMP + a tRNA 2-thiouridine34 + a [TusE sulfur carrier protein]-L-cysteine <=> a tRNA uridine34 + a [TusE sulfur carrier protein]-S-sulfanylcysteine + ATP  (intracellular)
   Genes: MetaCyc_GIX1_905_MONOMER

122. MNXR9881_i, EC 3.6.1.5
   2 H2O + CTP(3-) <=> H(+) + 2 H(+) + CMP + 2 phosphate  (intracellular)

123. MNXR61807_i, EC 3.4.24.-, 3.4.24.55, 3.4.24.76, 3.4.24.77
   H2O + protein polypeptide chain <=> a peptide  (intracellular)
   Genes: MetaCyc_GIX1_93_MONOMER or MetaCyc_GIX1_729_MONOMER or MetaCyc_GIX1_730_MONOMER

124. MNXR61783_i, EC 3.4.21.83, 3.4.24.16, 3.4.24.70
   oligopeptide <=> a peptide  (intracellular)
   Genes: MetaCyc_GIX1_93_MONOMER or MetaCyc_GIX1_729_MONOMER or MetaCyc_GIX1_730_MONOMER

125. MNXR61767_i, EC 3.4.19.3, 3.4.19.6
   H2O + a 5-oxoprolyl-peptide <=> a peptide + 5-oxo-L-prolinate  (intracellular)
   Genes: MetaCyc_GIX1_194_MONOMER

126. MNXR61742_i, EC 3.4.11.15, 3.4.11.20, 3.4.11.21, 3.4.11.3, 3.4.11.6, 3.4.18.1, 3.4.21.-, 3.4.21.1, 3.4.21.10, 3.4.21.100, 3.4.21.102, 3.4.21.103, 3.4.21.106, 3.4.21.107, 3.4.21.108, 3.4.21.109, 3.4.21.112, 3.4.21.117, 3.4.21.118, 3.4.21.12, 3.4.21.19, 3.4.21.2, 3.4.21.20, 3.4.21.25, 3.4.21.26, 3.4.21.3, 3.4.21.34, 3.4.21.35, 3.4.21.36, 3.4.21.37, 3.4.21.39, 3.4.21.4, 3.4.21.48, 3.4.21.49, 3.4.21.50, 3.4.21.53, 3.4.21.57, 3.4.21.59, 3.4.21.61, 3.4.21.62, 3.4.21.63, 3.4.21.64, 3.4.21.65, 3.4.21.66, 3.4.21.67, 3.4.21.70, 3.4.21.71, 3.4.21.76, 3.4.21.78, 3.4.21.79, 3.4.21.80, 3.4.21.81, 3.4.21.82, 3.4.21.90, 3.4.21.91, 3.4.21.92, 3.4.21.93, 3.4.21.94, 3.4.21.96, 3.4.21.97, 3.4.21.99, 3.4.22.1, 3.4.22.10, 3.4.22.15, 3.4.22.16, 3.4.22.2, 3.4.22.25, 3.4.22.27, 3.4.22.3, 3.4.22.30, 3.4.22.31, 3.4.22.32, 3.4.22.33, 3.4.22.34, 3.4.22.35, 3.4.22.37, 3.4.22.38, 3.4.22.39, 3.4.22.41, 3.4.22.42, 3.4.22.43, 3.4.22.44, 3.4.22.46, 3.4.22.47, 3.4.22.48, 3.4.22.50, 3.4.22.51, 3.4.22.52, 3.4.22.6, 3.4.22.67, 3.4.22.7, 3.4.22.8, 3.4.23.1, 3.4.23.12, 3.4.23.16, 3.4.23.18, 3.4.23.19, 3.4.23.2, 3.4.23.20, 3.4.23.21, 3.4.23.22, 3.4.23.23, 3.4.23.24, 3.4.23.25, 3.4.23.26, 3.4.23.28, 3.4.23.29, 3.4.23.3, 3.4.23.30, 3.4.23.31, 3.4.23.32, 3.4.23.34, 3.4.23.40, 3.4.23.41, 3.4.23.42, 3.4.23.44, 3.4.23.47, 3.4.23.49, 3.4.23.5, 3.4.24.1, 3.4.24.11, 3.4.24.12, 3.4.24.15, 3.4.24.17, 3.4.24.18, 3.4.24.20, 3.4.24.21, 3.4.24.22, 3.4.24.23, 3.4.24.24, 3.4.24.25, 3.4.24.26, 3.4.24.27, 3.4.24.28, 3.4.24.29, 3.4.24.30, 3.4.24.31, 3.4.24.33, 3.4.24.34, 3.4.24.35, 3.4.24.36, 3.4.24.37, 3.4.24.38, 3.4.24.39, 3.4.24.40, 3.4.24.41, 3.4.24.42, 3.4.24.43, 3.4.24.44, 3.4.24.45, 3.4.24.46, 3.4.24.47, 3.4.24.48, 3.4.24.49, 3.4.24.50, 3.4.24.51, 3.4.24.52, 3.4.24.53, 3.4.24.54, 3.4.24.6, 3.4.24.60, 3.4.24.61, 3.4.24.62, 3.4.24.63, 3.4.24.65, 3.4.24.66, 3.4.24.67, 3.4.24.69, 3.4.24.72, 3.4.24.73, 3.4.24.74, 3.4.24.78, 3.4.24.81, 3.4.24.83, 3.4.24.85, 3.4.25.1, 5.3.4.1
   protein polypeptide chain <=> a peptide  (intracellular)
   Genes: MetaCyc_GIX1_86_MONOMER or MetaCyc_GIX1_93_MONOMER or MetaCyc_GIX1_663_MONOMER or MetaCyc_GIX1_729_MONOMER or MetaCyc_GIX1_730_MONOMER or MetaCyc_GIX1_1204_MONOMER or MetaCyc_GIX1_1418_MONOMER or MetaCyc_GIX1_2035_MONOMER or MetaCyc_GIX1_168_MONOMER or MetaCyc_GIX1_1353_MONOMER or MetaCyc_GIX1_920_MONOMER

127. MNXR61786_i, EC 3.4.21.89
   H2O + a peptide with a leader sequence <=> a leader sequence + a peptide  (intracellular)
   Genes: MetaCyc_GIX1_1248_MONOMER or MetaCyc_GIX1_2027_MONOMER

128. MNXR61739_i, EC 3.4.11.1, 3.4.11.14, 3.4.11.16, 3.4.11.9, 3.4.16.5, 3.4.17.1, 3.4.17.18, 3.4.17.19
   H2O + a peptide <=> an L-amino acid + a peptide  (intracellular)
   Genes: MetaCyc_GIX1_207_MONOMER or MetaCyc_GIX1_216_MONOMER or MetaCyc_GIX1_358_MONOMER or MetaCyc_GIX1_1028_MONOMER or MetaCyc_GIX1_1428_MONOMER or MetaCyc_GIX1_1495_MONOMER

129. MNXR61746_i, EC 3.4.11.4
   H2O + tripeptide <=> an L-amino acid + dipeptide  (intracellular)
   Genes: MetaCyc_GIX1_1157_MONOMER or MetaCyc_GIX1_1255_MONOMER

130. MNXR36924_i, EC 3.4.13.21
   an L-amino acid + L-aspartate(1-) <=> a dipetide with aspartate at N-terminal + H2O  (intracellular)
   Genes: MetaCyc_GIX1_245_MONOMER or MetaCyc_GIX1_1371_MONOMER or MetaCyc_GIX1_1745_MONOMER or MetaCyc_GIX1_1934_MONOMER

131. MNXR61741_i, EC 3.4.11.-, 3.4.11.13, 3.4.11.22, 3.4.11.23
   H2O + protein polypeptide chain <=> an L-amino acid + a peptide  (intracellular)
   Genes: MetaCyc_GIX1_207_MONOMER or MetaCyc_GIX1_216_MONOMER or MetaCyc_GIX1_358_MONOMER or MetaCyc_GIX1_1028_MONOMER or MetaCyc_GIX1_1428_MONOMER or MetaCyc_GIX1_1495_MONOMER

132. MNXR36926_i, EC 3.4.13.9
   L-proline + an L-amino acid <=> a dipeptide with proline at carboxy terminal + H2O  (intracellular)
   Genes: MetaCyc_GIX1_443_MONOMER or MetaCyc_GIX1_1409_MONOMER or MetaCyc_GIX1_1490_MONOMER